One subsystem of AGORA2 Bacillus subtilis subsp subtilis str SMY, a genome-scale metabolic model of Bacillus subtilis subsp subtilis str SMY, version 2.01: 4 reactions and 3 genes.

reaction | equation | compartment | EC | gene rule | PMID
galactarate dehydratase | D-Galactarate => 5-Dehydro-4-deoxy-D-glucarate + H2O | cytosol | 4.2.1.42 | SMY_RS01530 | -
5-Dehydro-4-deoxy-D-glucarate hydro-lyase (decarboxylating), irreversible | 5-Dehydro-4-deoxy-D-glucarate + H+ => 2,5-Dioxopentanoate + CO2 + H2O | cytosol | - | SMY_RS01505 | -
glucarate dehydratase | D-glucarate(2-) => 5-Dehydro-4-deoxy-D-glucarate + H2O | cytosol | 4.2.1.40 | SMY_RS01520 | -
D-glucarate hydro-lyase | D-glucarate(2-) => 2-Dehydro-3-deoxy-D-glucarate + H2O | cytosol | 4.2.1.40 | SMY_RS01520 | -

Genes: SMY_RS01505, SMY_RS01530, SMY_RS01520

Subsystem: Ascorbate and aldarate metabolism